RECON1 (escher/escher.github.io): Fatty acid activation
Organism: Homo sapiens
29 reactions and 9 genes.
The model file names no subsystems; reactions are grouped by the subsystem or pathway that their identifiers have in BiGG, VMH, KEGG or MetaCyc, so a group may be only a fragment of its pathway.

1. fatty-acid--CoA ligase (FACOAL150)
   ATP + pentadecanoate + CoA ⇌ Diphosphate + pentadecanoyl Coenzyme A + AMP  (cytosol)
   Genes: ACSL1 or ACSL3 or ACSL3 or ACSL4 or 22305.1 or 22305.2

2. fatty-acid--CoA ligase (hexadecenoate) (FACOAL161)
   ATP + Hexadecenoate (n-C16:1) + CoA ⇌ Hexadecenoyl-CoA (n-C16:1CoA) + Diphosphate + AMP  (cytosol)
   Genes: ACSL1

3. fatty-acid--CoA ligase (FACOAL170)
   ATP + CoA + heptadecanoate ⇌ Diphosphate + AMP + heptadecanoyl coa  (cytosol)
   Genes: ACSL1 or ACSL3 or ACSL3 or ACSL4 or 22305.1 or 22305.2

4. fatty-acid--CoA ligase (FACOAL1812)
   ATP + CoA + vaccenic acid ⇌ Diphosphate + vaccenyl coenzyme A + AMP  (cytosol)
   Genes: ACSL1

5. fatty-acid--CoA ligase (FACOAL1813)
   ATP + elaidic acid + CoA ⇌ trans-Octadec-2-enoyl-CoA + AMP + Diphosphate  (cytosol)
   Genes: ACSL1

6. fatty-acid--CoA ligase (FACOAL1821), EC 6.2.1.3
   linoleic acid (all cis C18:2) n-6 + ATP + CoA ⇌ linoleic coenzyme A + Diphosphate + AMP  (cytosol)
   Genes: ACSL1

7. fatty-acid--CoA ligase (FACOAL1822)
   ATP + CoA + linoelaidic acid (all trans C18:2) ⇌ Diphosphate + AMP + linoelaidyl coenzyme A  (cytosol)
   Genes: ACSL1

8. fatty-acid--CoA ligase (FACOAL1831)
   ATP + gamma-linolenic acid + CoA ⇌ gamma-linolenoyl-CoA + Diphosphate + AMP  (cytosol)
   Genes: ACSL1

9. fatty-acid--CoA ligase (FACOAL1832), EC 6.2.1.3
   ATP + CoA + alpha-Linolenic acid, C18:3, n-3 ⇌ Diphosphate + AMP + alpha-Linolenoyl-CoA  (cytosol)
   Genes: ACSL1

10. fatty-acid--CoA ligase (FACOAL184)
   stearidonic acid C18:4, n-3 + ATP + CoA ⇌ stearidonyl coenzyme A + Diphosphate + AMP  (cytosol)
   Genes: ACSL1

11. fatty-acid--CoA ligase (FACOAL191)
   ATP + CoA + pristanic acid → Diphosphate + pristanoyl coa + AMP  (cytosol)
   Genes: SLC27A2

12. fatty-acid--CoA ligase (FACOAL200)
   ATP + CoA + Arachidic acid ⇌ Diphosphate + AMP + arachidyl coenzyme A  (cytosol)
   Genes: ACSL1

13. fatty-acid--CoA ligase (FACOAL203)
   dihomo-gamma-linolenic acid (n-6) + ATP + CoA ⇌ dihomo-gamma-linolenyl coenzyme A + Diphosphate + AMP  (cytosol)
   Genes: ACSL1

14. fatty-acid--CoA ligase (FACOAL204), EC 6.2.1.15
   ATP + CoA + arachidonic acid ⇌ Diphosphate + AMP + C20:4-CoA  (cytosol)
   Genes: ACSL1

15. fatty-acid--CoA ligase (FACOAL2042)
   ATP + CoA + eicosatetranoic acid ⇌ Diphosphate + eicosatetranoyl coenzyme A + AMP  (cytosol)
   Genes: ACSL1

16. fatty-acid--CoA ligase (FACOAL205)
   ATP + timnodonic acid C20:5, n-3 + CoA ⇌ timnodonyl coenzyme A + Diphosphate + AMP  (cytosol)
   Genes: ACSL1

17. fatty-acid--CoA ligase (FACOAL206), EC 6.2.1.24
   ATP + CoA + phytanic acid ⇌ Diphosphate + phytanyl coa + AMP  (cytosol)
   Genes: SLC27A2

18. fatty-acid--CoA ligase (FACOAL224)
   ATP + adrenic acid + CoA ⇌ adrenyl coenzyme A + Diphosphate + AMP  (cytosol)
   Genes: ACSL1

19. fatty-acid--CoA ligase (FACOAL2251)
   ATP + CoA + docosa-4,7,10,13,16-pentaenoic acid (n-6) ⇌ Diphosphate + docosa-4,7,10,13,16-pentaenoyl coenzyme A + AMP  (cytosol)
   Genes: ACSL1

20. fatty-acid--CoA ligase (FACOAL2252)
   ATP + CoA + clupanodonic acid ⇌ Diphosphate + clupanodonyl CoA + AMP  (cytosol)
   Genes: ACSL1

21. fatty-acid--CoA ligase (FACOAL240)
   ATP + lignoceric acid + CoA ⇌ Diphosphate + AMP + lignocericyl coenzyme A  (cytosol)
   Genes: ACSL1

22. fatty-acid--CoA ligase (FACOAL241)
   nervonic acid + ATP + CoA ⇌ nervonyl coenzyme A + Diphosphate + AMP  (cytosol)
   Genes: ACSL1

23. fatty-acid--CoA ligase (FACOAL244_1)
   ATP + tetracosatetraenoic acid n-6 + CoA ⇌ tetracosatetraenoyl coenzyme A + Diphosphate + AMP  (cytosol)
   Genes: ACSL1

24. fatty-acid--CoA ligase (FACOAL245_1)
   ATP + tetracosapentaenoic acid, n-6 + CoA ⇌ tetracosapentaenoyl coenzyme A, n-6 + AMP + Diphosphate  (cytosol)
   Genes: ACSL1

25. fatty-acid--CoA ligase (FACOAL245_2)
   ATP + tetracosapentaenoic acid, n-3 + CoA ⇌ Diphosphate + AMP + tetracosapentaenoyl coenzyme A, n-3  (cytosol)
   Genes: ACSL1

26. fatty-acid--CoA ligase (FACOAL246_1)
   ATP + tetracosahexaenoic acid, n-3 + CoA ⇌ tetracosahexaenoyl coenzyme A + Diphosphate + AMP  (cytosol)
   Genes: ACSL1

27. fatty-acid--CoA ligase (n-C26:0) (FACOAL260)
   ATP + CoA + hexacosanoate (n-C26:0) ⇌ Diphosphate + Hexacosanoyl-CoA (n-C26:0CoA) + AMP  (cytosol)
   Genes: ACSL1

28. fatty-acid--CoA ligase (butanoate), mitochondrial (FACOAL40im), EC 6.2.1.2
   Butyrate (n-C4:0) + ATP + CoA → Diphosphate + Butanoyl-CoA + AMP  (mitochondrion)
   Genes: ACSM1

29. Beta oxidation  fatty acid (FAOXC161802m)
   3 FAD + 4 H2O + trans-Hexadec-2-enoyl-CoA + 4 NAD+ + 4 CoA → Octanoyl-CoA (n-C8:0CoA) + 4 NADH + 4 Acetyl-CoA + 4 H+ + 3 FADH2  (mitochondrion)
   Genes: ACADM or ACADS